UMP biosynthesis II in an organism or community that the file does not name
Subsystem of filtered-Reactions.tbl (DriesClose/Validation-PaRMMoSaHN), a genome-scale metabolic model of an organism or community that the file does not name. It holds 8 reactions and 5 genes.

reaction | equation | compartment | EC | gene rule | PMID
rxn00414_c0: hydrogen-carbonate:L-glutamine amido-ligase (ADP-forming, carbamate-phosphorylating) | H2O + 2 ATP + L-Glutamine + H2CO3 → Phosphate + 2 H+ + 2 ADP + L-Glutamate + Carbamoylphosphate | cytosol | 6.3.5.5, 2.7.2.9 | HFBJIN_00190 and HFBJIN_00195 | -
rxn01018_c0: Carbamoyl-phosphate:L-aspartate carbamoyltransferase | Carbamoylphosphate + L-Aspartate ⇌ Phosphate + H+ + N-Carbamoyl-L-aspartate | cytosol | 2.1.3.2 | HFBJIN_05440 | -
rxn01465_c0: (S)-Dihydroorotate amidohydrolase | H2O + S-Dihydroorotate ⇌ H+ + N-Carbamoyl-L-aspartate | cytosol | 3.5.2.3 | HFBJIN_05450 | -
rxn07456_c0: rxn07456 | NH3 + 2 ATP + H2CO3 → Phosphate + 2 H+ + 2 ADP + Carbamoylphosphate | cytosol | 6.3.5.5, 2.7.2.9 | HFBJIN_00190 and HFBJIN_00195 | -
rxn08335_c0: (S)-dihydroorotate:quinone oxidoreductase | S-Dihydroorotate + Ubiquinone-8 → Orotate + Ubiquinol-8 | cytosol | 1.3.98.1, 1.3.3.1 | - | -
rxn08336_c0: dihydroorotic acid (menaquinone-8) | S-Dihydroorotate + Menaquinone 8 → Orotate + Menaquinol 8 | cytosol | 1.3.98.1, 1.3.3.1 | HFBJIN_05465 | -
rxn13251_c0: Fumarate dependent DHORD | Fumarate + S-Dihydroorotate → Succinate + Orotate | cytosol | 1.3.98.1, 1.3.3.1 | HFBJIN_05465 | -
rxn27812_c0: Dihydroorotate dehydrogenase | O2 + S-Dihydroorotate → H2O2 + Orotate | cytosol | 1.3.98.1, 1.3.3.1 | HFBJIN_05465 | -

Genes: HFBJIN_00190, HFBJIN_00195, HFBJIN_05440, HFBJIN_05450, HFBJIN_05465